A KEGG organism pathway
Organism: Klebsiella pneumoniae PMK1 (Prokaryotes > Bacteria > Enterobacteria > Klebsiella) (part 3 of 3)
Derived from the reference map by orthology, which does not show that the pathway is active here.

Further reactions:
UDP-glucose <=> UDP-glucuronate. UDP-glucose + H2O + 2 NAD+ <=> UDP-glucuronate + 2 NADH + 2 H+ (R00286, EC 1.1.1.22). Catalysed by UDPglucose 6-dehydrogenase: ugd (PMK1_04934).
4-Carboxy-4-hydroxy-2-oxoadipate <=> Pyruvate + Oxaloacetate. 4-Carboxy-4-hydroxy-2-oxoadipate <=> Oxaloacetate + Pyruvate (R00350, EC 4.1.3.17). Catalysed by 4-hydroxy-4-methyl-2-oxoglutarate aldolase: galC.
O-Phospho-L-serine <=> L-Serine. O-Phospho-L-serine + H2O <=> L-Serine + Orthophosphate (R00582, EC 3.1.3.3). Catalysed by phosphoserine phosphatase: serB (PMK1_02306).
(R)-Lactate <=> Pyruvate. (R)-Lactate + NAD+ <=> Pyruvate + NADH + H+ (R00704, EC 1.1.1.28). Catalysed by D-lactate dehydrogenase (quinone): dld (PMK1_00057); D-lactate dehydrogenase: ldhA_1 (PMK1_03776).
Ethanol <=> Acetaldehyde. Ethanol + NADP+ <=> Acetaldehyde + NADPH + H+ (R00746, EC 1.1.1.2). Catalysed by alcohol/geraniol dehydrogenase (NADP+): adhA (PMK1_02151); alcohol dehydrogenase (NADP+): yahK (PMK1_01530).
Ethanol <=> Acetaldehyde. Ethanol + NAD+ <=> Acetaldehyde + NADH + H+ (R00754, EC 1.1.1.1). Catalysed by alcohol dehydrogenase: adh (PMK1_04035); S-(hydroxymethyl)glutathione dehydrogenase / alcohol dehydrogenase: frmA; alcohol dehydrogenase: eutG (PMK1_00284); acetaldehyde dehydrogenase / alcohol dehydrogenase: adhE_4; alcohol dehydrogenase, propanol-preferring: adhP (PMK1_04195); alcohol dehydrogenase: adhB (PMK1_01696).
D-Fructose 1-phosphate <=> Glycerone phosphate. D-Fructose 1-phosphate <=> Glycerone phosphate + D-Glyceraldehyde (R02568, EC 4.1.2.13). Catalysed by fructose-bisphosphate aldolase, class II: fbaA, fba; fructose-bisphosphate aldolase, class I: fbaB.
D-Glucose 1-phosphate <=> alpha-D-Glucose. D-Glucose 1-phosphate + H2O <=> alpha-D-Glucose + Orthophosphate (R00947, EC 3.1.3.10). Catalysed by glucose-1-phosphatase: agp_2 (PMK1_03368); glucose-1-phosphatase: yihX (PMK1_01675).
alpha-D-Glucose <=> beta-D-Glucose (R01602, EC 5.1.3.3). Catalysed by aldose 1-epimerase: galM_2 (PMK1_03096).
D-Glucono-1,5-lactone <=> D-Gluconic acid. D-Glucono-1,5-lactone + H2O <=> D-Gluconic acid (R01519, EC 3.1.1.17). Catalysed by gluconolactonase: gnl (PMK1_01487).
beta-D-Glucose <=> beta-D-Glucose 6-phosphate. ATP + beta-D-Glucose <=> ADP + beta-D-Glucose 6-phosphate (R01600, EC 2.7.1.2). Catalysed by glucokinase: glk (PMK1_00235).
alpha-D-Glucose <=> alpha-D-Glucose 6-phosphate. ATP + alpha-D-Glucose <=> ADP + alpha-D-Glucose 6-phosphate (R01786, EC 2.7.1.2). Catalysed by glucokinase: glk.
D-Glucose 1-phosphate <=> alpha-D-Glucose 6-phosphate (R00959, EC 5.4.2.2). Catalysed by phosphoglucomutase: pgm (PMK1_03045).
Butanal <=> Butanoyl-CoA. Butanal + CoA + NAD+ <=> Butanoyl-CoA + NADH + H+ (R01172, EC 1.2.1.10). Catalysed by acetaldehyde dehydrogenase / alcohol dehydrogenase: adhE_4; acetaldehyde dehydrogenase: mhpF.
myo-Inositol <=> 2,4,6/3,5-Pentahydroxycyclohexanone. myo-Inositol + NAD+ <=> 2,4,6/3,5-Pentahydroxycyclohexanone + NADH + H+ (R01183, EC 1.1.1.18). Catalysed by myo-inositol 2-dehydrogenase / D-chiro-inositol 1-dehydrogenase: iolG (PMK1_02143), idhA (PMK1_02833).
2,4,6/3,5-Pentahydroxycyclohexanone <=> 3D-3,5/4-Trihydroxycyclohexane-1,2-dione. 2,4,6/3,5-Pentahydroxycyclohexanone <=> 3D-3,5/4-Trihydroxycyclohexane-1,2-dione + H2O (R02782, EC 4.2.1.44). Catalysed by inosose dehydratase: iolE_1 (PMK1_02145), iolE_2 (PMK1_02830), iolE_4 (PMK1_04134).
3D-3,5/4-Trihydroxycyclohexane-1,2-dione <=> 5-Deoxy-D-glucuronate. 3D-3,5/4-Trihydroxycyclohexane-1,2-dione + H2O <=> 5-Deoxy-D-glucuronate (R08603, EC 3.7.1.22). Catalysed by 3D-(3,5/4)-trihydroxycyclohexane-1,2-dione acylhydrolase (decyclizing): iolD (PMK1_02142).
5-Deoxy-D-glucuronate <=> 2-Deoxy-5-keto-D-gluconic acid (R08503, EC 5.3.1.30). Catalysed by 5-deoxy-glucuronate isomerase: iolB (PMK1_02139).
2-Deoxy-5-keto-D-gluconic acid <=> 2-Deoxy-5-keto-D-gluconic acid 6-phosphate. 2-Deoxy-5-keto-D-gluconic acid + ATP <=> 2-Deoxy-5-keto-D-gluconic acid 6-phosphate + ADP (R05661, EC 2.7.1.92). Catalysed by 5-dehydro-2-deoxygluconokinase: iolC (PMK1_02141).
Benzoyl phosphate <=> Benzoate. Benzoyl phosphate + H2O <=> Benzoate + Orthophosphate (R01421, EC 3.6.1.7). Catalysed by acylphosphatase: yccX (PMK1_03330).
D-Glucuronate <=> D-Fructuronate (R01482, EC 5.3.1.12). Catalysed by glucuronate isomerase: uxaC.
Pyridoxine <=> Pyridoxal. Pyridoxine + NADP+ <=> Pyridoxal + NADPH + H+ (R01708, EC 1.1.1.65). Catalysed by pyridoxine 4-dehydrogenase: ydbC_1 (PMK1_00754).
Pyridoxamine <=> Pyridoxal. Pyridoxamine + H2O + Oxygen <=> Pyridoxal + Ammonia + Hydrogen peroxide (R01710, EC 1.4.3.5). Catalysed by pyridoxamine 5'-phosphate oxidase: pdxH (PMK1_04318).
Pyridoxine <=> Pyridoxal. Pyridoxine + Oxygen <=> Pyridoxal + Hydrogen peroxide (R01711, EC 1.4.3.5). Catalysed by pyridoxamine 5'-phosphate oxidase: pdxH.
L-Homoserine <=> O-Phospho-L-homoserine. ATP + L-Homoserine <=> ADP + O-Phospho-L-homoserine (R01771, EC 2.7.1.39). Catalysed by homoserine kinase: thrB (PMK1_02322).
O-Phospho-L-homoserine <=> L-Threonine. O-Phospho-L-homoserine + H2O <=> L-Threonine + Orthophosphate (R01466, EC 4.2.3.1). Catalysed by threonine synthase: thrC (PMK1_02323).
L-Threonine <=> Glycine. L-Threonine <=> Glycine + Acetaldehyde (R00751, EC 4.1.2.48). Catalysed by threonine aldolase: ltaE (PMK1_03239).
L-Homoserine <=> L-Aspartate 4-semialdehyde. L-Homoserine + NAD+ <=> L-Aspartate 4-semialdehyde + NADH + H+ (R01773, EC 1.1.1.3). Catalysed by bifunctional aspartokinase / homoserine dehydrogenase 1: thrA; bifunctional aspartokinase / homoserine dehydrogenase 2: metL.
L-Homoserine <=> L-Aspartate 4-semialdehyde. L-Homoserine + NADP+ <=> L-Aspartate 4-semialdehyde + NADPH + H+ (R01775, EC 1.1.1.3). Catalysed by bifunctional aspartokinase / homoserine dehydrogenase 1: thrA; bifunctional aspartokinase / homoserine dehydrogenase 2: metL.
L-Homoserine <=> O-Succinyl-L-homoserine. Succinyl-CoA + L-Homoserine <=> CoA + O-Succinyl-L-homoserine (R01777, EC 2.3.1.46). Catalysed by homoserine O-succinyltransferase/O-acetyltransferase: metA (PMK1_01875).
Pectin <=> Pectate. Pectin + n H2O <=> n Methanol + Pectate (R02362, EC 3.1.1.11). Catalysed by pectinesterase: ybhC (PMK1_03122).
4-(4-Deoxy-alpha-D-gluc-4-enuronosyl)-D-galacturonate <=> 5-Dehydro-4-deoxy-D-glucuronate. 4-(4-Deoxy-alpha-D-gluc-4-enuronosyl)-D-galacturonate <=> 2 5-Dehydro-4-deoxy-D-glucuronate (R04382, EC 4.2.2.6). Catalysed by oligogalacturonide lyase: ogl (PMK1_00748).
L-Rhamnose <=> L-Rhamnulose (R02437, EC 5.3.1.14). Catalysed by L-rhamnose isomerase: rhaA (PMK1_01702).
L-Rhamnulose <=> L-Rhamnulose 1-phosphate. ATP + L-Rhamnulose <=> ADP + L-Rhamnulose 1-phosphate (R03014, EC 2.7.1.5). Catalysed by rhamnulokinase: rhaB (PMK1_01703).
L-Rhamnulose 1-phosphate <=> (S)-Lactaldehyde + Glycerone phosphate. L-Rhamnulose 1-phosphate <=> Glycerone phosphate + (S)-Lactaldehyde (R02263, EC 4.1.2.19). Catalysed by rhamnulose-1-phosphate aldolase: rhaD (PMK1_01701).
(S)-Lactaldehyde <=> (S)-Lactate. (S)-Lactaldehyde + NAD+ + H2O <=> (S)-Lactate + NADH + H+ (R01446, EC 1.2.1.22). Catalysed by lactaldehyde dehydrogenase / glycolaldehyde dehydrogenase: aldA.
(S)-Lactate <=> Pyruvate. (S)-Lactate + NAD+ <=> Pyruvate + NADH + H+ (R00703, EC 1.1.1.27). Catalysed by L-lactate dehydrogenase: ldhA_2 (PMK1_03961).
L-Rhamnonate <=> 2-Dehydro-3-deoxy-L-rhamnonate. L-Rhamnonate <=> 2-Dehydro-3-deoxy-L-rhamnonate + H2O (R03774, EC 4.2.1.90). Catalysed by L-rhamnonate dehydratase: rhmD (PMK1_00150).
2-Dehydro-3-deoxy-L-rhamnonate <=> (S)-Lactaldehyde. 2-Dehydro-3-deoxy-L-rhamnonate <=> (S)-Lactaldehyde + Pyruvate (R02261, EC 4.1.2.53). Catalysed by 2-dehydro-3-deoxy-L-rhamnonate aldolase: rhmA (PMK1_00148).
D-Mannonate <=> D-Fructuronate. D-Mannonate + NAD+ <=> D-Fructuronate + NADH + H+ (R02454, EC 1.1.1.57). Catalysed by fructuronate reductase: por_2 (PMK1_03906).
epsilon-Caprolactone <=> 6-Hydroxyhexanoic acid. epsilon-Caprolactone + H2O <=> 6-Hydroxyhexanoic acid (R03751, EC 3.1.1.17). Catalysed by gluconolactonase: gnl.
4-Hydroxyphenylacetate <=> 3,4-Dihydroxyphenylacetate. 4-Hydroxyphenylacetate + Oxygen + NADH + H+ <=> 3,4-Dihydroxyphenylacetate + NAD+ + H2O (R02698, EC 1.14.14.9). Catalysed by 4-hydroxyphenylacetate 3-monooxygenase: hpaB (PMK1_02239); flavin reductase (NADH): hpaC (PMK1_02238).
N-Succinyl-LL-2,6-diaminoheptanedioate <=> LL-2,6-Diaminoheptanedioate. N-Succinyl-LL-2,6-diaminoheptanedioate + H2O <=> Succinate + LL-2,6-Diaminoheptanedioate (R02734, EC 3.5.1.18). Catalysed by succinyl-diaminopimelate desuccinylase: dapE_1 (PMK1_00302), dapE_2 (PMK1_04074).
LL-2,6-Diaminoheptanedioate <=> meso-2,6-Diaminoheptanedioate (R02735, EC 5.1.1.7). Catalysed by diaminopimelate epimerase: dapF (PMK1_01795).
meso-2,6-Diaminoheptanedioate <=> L-Lysine. meso-2,6-Diaminoheptanedioate <=> L-Lysine + CO2 (R00451, EC 4.1.1.20). Catalysed by diaminopimelate decarboxylase: lysA (PMK1_00733).
Oxamate + Carbamoyl phosphate <=> Oxalureate. Carbamoyl phosphate + Oxamate <=> Orthophosphate + Oxalureate (R02937, EC 2.1.3.5). Catalysed by oxamate carbamoyltransferase: atzE (PMK1_04109).
L-Fucose <=> L-Fuculose (R03163, EC 5.3.1.25, 5.3.1.3). Catalysed by L-fucose/D-arabinose isomerase: fucI (PMK1_00636).
L-Fuculose <=> L-Fuculose 1-phosphate. ATP + L-Fuculose <=> ADP + L-Fuculose 1-phosphate (R03241, EC 2.7.1.51). Catalysed by L-fuculokinase: fucK (PMK1_00637).
L-Fuculose 1-phosphate <=> (S)-Lactaldehyde + Glycerone phosphate. L-Fuculose 1-phosphate <=> Glycerone phosphate + (S)-Lactaldehyde (R02262, EC 4.1.2.17). Catalysed by L-fuculose-phosphate aldolase: fucA_1 (PMK1_00634).
D-Fructose <=> D-Fructose 1-phosphate. Protein N(pi)-phospho-L-histidine + D-Fructose <=> Protein histidine + D-Fructose 1-phosphate (R03232, EC 2.7.1.202). Catalysed by fructose PTS system EIIA component: hrsA (PMK1_04083); fructose PTS system EIIB component: manP_4 (PMK1_04082); fructose PTS system EIIBC or EIIC component: fruA_1 (PMK1_00085), fruA_2 (PMK1_04081).
2-Carboxy-2,5-dihydro-5-oxofuran-2-acetate <=> 3-Carboxy-cis,cis-muconate (R03307, EC 5.5.1.2). Catalysed by 3-carboxy-cis,cis-muconate cycloisomerase: pcaB (PMK1_03860).
2-Carboxy-2,5-dihydro-5-oxofuran-2-acetate <=> 2-Oxo-2,3-dihydrofuran-5-acetate. 2-Carboxy-2,5-dihydro-5-oxofuran-2-acetate <=> 2-Oxo-2,3-dihydrofuran-5-acetate + CO2 (R03470, EC 4.1.1.44). Catalysed by 4-carboxymuconolactone decarboxylase: PMK1_00796, PMK1_01727, PMK1_03862, PMK1_03974.
D-Allose 6-phosphate <=> D-Allulose 6-phosphate (R09030, EC 5.3.1.6). Catalysed by ribose 5-phosphate isomerase B: ywlF.
D-Allulose 6-phosphate <=> D-Fructose 6-phosphate (R09031, EC 5.1.3.-). Catalysed by D-allulose-6-phosphate 3-epimerase: alsE (PMK1_04084).
Geraniol <=> Geranial. Geraniol + NADP+ <=> Geranial + NADPH + H+ (R03581, EC 1.1.1.183). Catalysed by alcohol/geraniol dehydrogenase (NADP+): adhA.
7-Methyl-3-oxo-6-octenoyl-CoA <=> 5-Methylhex-4-enoyl-CoA + Acetyl-CoA. 7-Methyl-3-oxo-6-octenoyl-CoA + CoA <=> 5-Methylhex-4-enoyl-CoA + Acetyl-CoA (R08091, EC 2.3.1.16). Catalysed by acetyl-CoA acyltransferase: fadI, fadA.
(2E)-5-Methylhexa-2,4-dienoyl-CoA <=> 3-Hydroxy-5-methylhex-4-enoyl-CoA. (2E)-5-Methylhexa-2,4-dienoyl-CoA + H2O <=> 3-Hydroxy-5-methylhex-4-enoyl-CoA (R08093, EC 4.2.1.17). Catalysed by enoyl-CoA hydratase: paaF; 3-hydroxyacyl-CoA dehydrogenase / enoyl-CoA hydratase / 3-hydroxybutyryl-CoA epimerase: fadJ; 3-hydroxyacyl-CoA dehydrogenase / enoyl-CoA hydratase / 3-hydroxybutyryl-CoA epimerase / enoyl-CoA isomerase: fadB.
3-Hydroxy-5-methylhex-4-enoyl-CoA <=> 5-Methyl-3-oxo-4-hexenoyl-CoA. 3-Hydroxy-5-methylhex-4-enoyl-CoA + NAD+ <=> 5-Methyl-3-oxo-4-hexenoyl-CoA + NADH + H+ (R08094, EC 1.1.1.35). Catalysed by 3-hydroxyacyl-CoA dehydrogenase / enoyl-CoA hydratase / 3-hydroxybutyryl-CoA epimerase: fadJ; 3-hydroxyacyl-CoA dehydrogenase / enoyl-CoA hydratase / 3-hydroxybutyryl-CoA epimerase / enoyl-CoA isomerase: fadB.
5-Methyl-3-oxo-4-hexenoyl-CoA <=> 3-Methylcrotonyl-CoA. 5-Methyl-3-oxo-4-hexenoyl-CoA + CoA <=> 3-Methylcrotonyl-CoA + Acetyl-CoA (R08095, EC 2.3.1.16). Catalysed by acetyl-CoA acyltransferase: fadI, fadA.
2-Aminoethylphosphonate <=> Phosphonoacetaldehyde. 2-Aminoethylphosphonate + Pyruvate <=> Phosphonoacetaldehyde + L-Alanine (R04152, EC 2.6.1.37). Catalysed by 2-aminoethylphosphonate-pyruvate transaminase: phnW (PMK1_01569).
O-Phospho-L-serine <=> 3-Phosphonooxypyruvate. O-Phospho-L-serine + 2-Oxoglutarate <=> 3-Phosphonooxypyruvate + L-Glutamate (R04173, EC 2.6.1.52). Catalysed by phosphoserine aminotransferase: serC (PMK1_03271).
2,3,4,5-Tetrahydrodipicolinate <=> (2S,4S)-4-Hydroxy-2,3,4,5-tetrahydrodipicolinate. 2,3,4,5-Tetrahydrodipicolinate + NAD+ + H2O <=> (2S,4S)-4-Hydroxy-2,3,4,5-tetrahydrodipicolinate + NADH + H+ (R04198, EC 1.17.1.8). Catalysed by 4-hydroxy-tetrahydrodipicolinate reductase: dapB (PMK1_02347).
2,3,4,5-Tetrahydrodipicolinate <=> (2S,4S)-4-Hydroxy-2,3,4,5-tetrahydrodipicolinate. 2,3,4,5-Tetrahydrodipicolinate + NADP+ + H2O <=> (2S,4S)-4-Hydroxy-2,3,4,5-tetrahydrodipicolinate + NADPH + H+ (R04199, EC 1.17.1.8). Catalysed by 4-hydroxy-tetrahydrodipicolinate reductase: dapB.
3-Chloro-cis,cis-muconate <=> Protoanemonin. 3-Chloro-cis,cis-muconate <=> Protoanemonin + Hydrochloric acid + CO2 (R05390, EC 5.5.1.1). Catalysed by muconate cycloisomerase: catB.
Protoanemonin <=> cis-Acetylacrylate. Protoanemonin + H2O <=> cis-Acetylacrylate (R05510, EC 3.1.1.45). Catalysed by carboxymethylenebutenolidase: clcD_1 (PMK1_00896), clcD_2 (PMK1_01813).
2,3,4,5-Tetrahydrodipicolinate <=> N-Succinyl-2-L-amino-6-oxoheptanedioate. Succinyl-CoA + 2,3,4,5-Tetrahydrodipicolinate + H2O <=> CoA + N-Succinyl-2-L-amino-6-oxoheptanedioate (R04365, EC 2.3.1.117). Catalysed by 2,3,4,5-tetrahydropyridine-2,6-dicarboxylate N-succinyltransferase: dapD (PMK1_02487).
N-Succinyl-LL-2,6-diaminoheptanedioate <=> N-Succinyl-2-L-amino-6-oxoheptanedioate. N-Succinyl-LL-2,6-diaminoheptanedioate + 2-Oxoglutarate <=> N-Succinyl-2-L-amino-6-oxoheptanedioate + L-Glutamate (R04475, EC 2.6.1.17). Catalysed by acetylornithine/N-succinyldiaminopimelate aminotransferase: argD (PMK1_01249).
(1E,3E)-4-Hydroxybuta-1,3-diene-1,2,4-tricarboxylate <=> (1E)-4-Oxobut-1-ene-1,2,4-tricarboxylate. (1E)-4-Oxobut-1-ene-1,2,4-tricarboxylate <=> (1E,3E)-4-Hydroxybuta-1,3-diene-1,2,4-tricarboxylate (R07839, EC 5.3.2.8). Catalysed by 4-oxalomesaconate tautomerase: galD (PMK1_01553).
cis-4-Carboxymethylenebut-2-en-4-olide <=> 2-Maleylacetate. cis-4-Carboxymethylenebut-2-en-4-olide + H2O <=> 2-Maleylacetate (R03893, EC 3.1.1.45). Catalysed by carboxymethylenebutenolidase: clcD_1, clcD_2.
4-Methylmuconolactone <=> 3-Methyl-cis,cis-hexadienedioate (R05300, EC 5.5.1.1). Catalysed by muconate cycloisomerase: catB.
trans-3-Chloro-2-propene-1-ol <=> trans-3-Chloroallyl aldehyde. trans-3-Chloro-2-propene-1-ol + NAD+ <=> trans-3-Chloroallyl aldehyde + NADH + H+ (R05233, EC 1.1.1.1). Catalysed by alcohol dehydrogenase: adh; S-(hydroxymethyl)glutathione dehydrogenase / alcohol dehydrogenase: frmA; acetaldehyde dehydrogenase / alcohol dehydrogenase: adhE_4; alcohol dehydrogenase, propanol-preferring: adhP; alcohol dehydrogenase: adhB.
cis-3-Chloro-2-propene-1-ol <=> cis-3-Chloroallyl aldehyde. cis-3-Chloro-2-propene-1-ol + NAD+ <=> cis-3-Chloroallyl aldehyde + NADH + H+ (R05234, EC 1.1.1.1). Catalysed by alcohol dehydrogenase: adh; S-(hydroxymethyl)glutathione dehydrogenase / alcohol dehydrogenase: frmA; acetaldehyde dehydrogenase / alcohol dehydrogenase: adhE_4; alcohol dehydrogenase, propanol-preferring: adhP; alcohol dehydrogenase: adhB.
Phenylacetaldehyde <=> Phenylacetic acid. Phenylacetaldehyde + NAD+ + H2O <=> Phenylacetic acid + NADH + H+ (R02536, EC 1.2.1.39). Catalysed by phenylacetaldehyde dehydrogenase: feaB_1 (PMK1_02868), feaB_2 (PMK1_03782).
Benzoylacetyl-CoA <=> Benzoyl-CoA. Benzoylacetyl-CoA + CoA <=> Benzoyl-CoA + Acetyl-CoA (R05506, EC 2.3.1.16). Catalysed by acetyl-CoA acyltransferase: fadI, fadA.
3-(2,3-Dihydroxyphenyl)propanoate <=> 2-Hydroxy-6-oxonona-2,4-diene-1,9-dioate. 3-(2,3-Dihydroxyphenyl)propanoate + Oxygen <=> 2-Hydroxy-6-oxonona-2,4-diene-1,9-dioate (R04376, EC 1.13.11.16). Catalysed by 2,3-dihydroxyphenylpropionate 1,2-dioxygenase: mhpB.
3-(3-Hydroxyphenyl)propanoic acid <=> 3-(2,3-Dihydroxyphenyl)propanoate. 3-(3-Hydroxyphenyl)propanoic acid + Oxygen + NADH + H+ <=> 3-(2,3-Dihydroxyphenyl)propanoate + H2O + NAD+ (R06786, EC 1.14.13.127). Catalysed by 3-(3-hydroxy-phenyl)propionate hydroxylase: mhpA.
4-Chlorocatechol <=> 3-Chloro-cis,cis-muconate. 4-Chlorocatechol + Oxygen <=> 3-Chloro-cis,cis-muconate (R04258, EC 1.13.11.1). Catalysed by catechol 1,2-dioxygenase: catA.
Lactoyl-CoA <=> (S)-Lactate. Lactoyl-CoA + Acetate <=> (S)-Lactate + Acetyl-CoA (R05508, EC 2.8.3.1). Catalysed by propionate CoA-transferase: ydiF (PMK1_04028).
cis-2-Chloro-4-carboxymethylenebut-2-en-1,4-olide <=> 2-Chloromaleylacetate. cis-2-Chloro-4-carboxymethylenebut-2-en-1,4-olide + H2O <=> 2-Chloromaleylacetate (R05511, EC 3.1.1.45). Catalysed by carboxymethylenebutenolidase: clcD_1, clcD_2.
trans-4-Carboxymethylenebut-2-en-4-olide <=> 2-Maleylacetate. trans-4-Carboxymethylenebut-2-en-4-olide + H2O <=> 2-Maleylacetate (R06838, EC 3.1.1.45). Catalysed by carboxymethylenebutenolidase: clcD_1, clcD_2.
D-Mannonate <=> 2-Dehydro-3-deoxy-D-gluconate. D-Mannonate <=> 2-Dehydro-3-deoxy-D-gluconate + H2O (R05606, EC 4.2.1.8). Catalysed by mannonate dehydratase: uxuA_1 (PMK1_00091), uxuA_2 (PMK1_01128).
2,5-Dichloro-carboxymethylenebut-2-en-4-olide <=> 2,5-Dichloro-4-oxohex-2-enedioate. 2,5-Dichloro-carboxymethylenebut-2-en-4-olide + H2O <=> 2,5-Dichloro-4-oxohex-2-enedioate (R06835, EC 3.1.1.45). Catalysed by carboxymethylenebutenolidase: clcD_1, clcD_2.
1-Hydroxymethylnaphthalene <=> 1-Naphthaldehyde. 1-Hydroxymethylnaphthalene + NAD+ <=> 1-Naphthaldehyde + NADH + H+ (R06917, EC 1.1.1.1). Catalysed by alcohol dehydrogenase: adh; S-(hydroxymethyl)glutathione dehydrogenase / alcohol dehydrogenase: frmA; acetaldehyde dehydrogenase / alcohol dehydrogenase: adhE_4; alcohol dehydrogenase, propanol-preferring: adhP; alcohol dehydrogenase: adhB.
(2-Naphthyl)methanol <=> 2-Naphthaldehyde. (2-Naphthyl)methanol + NAD+ <=> 2-Naphthaldehyde + NADH + H+ (R06927, EC 1.1.1.1). Catalysed by alcohol dehydrogenase: adh; S-(hydroxymethyl)glutathione dehydrogenase / alcohol dehydrogenase: frmA; acetaldehyde dehydrogenase / alcohol dehydrogenase: adhE_4; alcohol dehydrogenase, propanol-preferring: adhP; alcohol dehydrogenase: adhB.
Trinitrotoluene <=> 4-Hydroxylamino-2,6-dinitrotoluene. Trinitrotoluene + 2 NADPH + 2 H+ <=> 4-Hydroxylamino-2,6-dinitrotoluene + 2 NADP+ + H2O (R08014, EC 1.-.-.-). Catalysed by nitroreductase: nfsA (PMK1_03218); nitroreductase / dihydropteridine reductase: nfnB (PMK1_02883); N-ethylmaleimide reductase: nemA (PMK1_04332).
Trinitrotoluene <=> 4-Hydroxylamino-2,6-dinitrotoluene. Trinitrotoluene + 2 NADH + 2 H+ <=> 4-Hydroxylamino-2,6-dinitrotoluene + 2 NAD+ + H2O (R08017, EC 1.-.-.-). Catalysed by nitroreductase: nfsA; nitroreductase / dihydropteridine reductase: nfnB; N-ethylmaleimide reductase: nemA.
Trinitrotoluene <=> 2-Hydroxylamino-4,6-dinitrotoluene. Trinitrotoluene + 2 NADH + 2 H+ <=> 2-Hydroxylamino-4,6-dinitrotoluene + 2 NAD+ + H2O (R08042, EC 1.-.-.-). Catalysed by nitroreductase: nfsA; nitroreductase / dihydropteridine reductase: nfnB; N-ethylmaleimide reductase: nemA.
Nerol <=> cis-Citral. Nerol + NADP+ <=> cis-Citral + NADPH + H+ (R08083, EC 1.1.1.183). Catalysed by alcohol/geraniol dehydrogenase (NADP+): adhA.
2-Fluorobenzoate <=> 2-Fluorocyclohexadiene-cis,cis-1,2-diol-1-carboxylate. 2-Fluorobenzoate + NADH + H+ + Oxygen <=> 2-Fluorocyclohexadiene-cis,cis-1,2-diol-1-carboxylate + NAD+ (R08100, EC 1.14.12.10). Catalysed by benzoate/toluate 1,2-dioxygenase subunit alpha: cbdA_2; benzoate/toluate 1,2-dioxygenase subunit beta: cbdB; benzoate/toluate 1,2-dioxygenase reductase component: benC.
2-Fluorobenzoate <=> 6-Fluorocyclohexadiene-cis,cis-1,2-diol-1-carboxylate. 2-Fluorobenzoate + NADH + H+ + Oxygen <=> 6-Fluorocyclohexadiene-cis,cis-1,2-diol-1-carboxylate + NAD+ (R08101, EC 1.14.12.10). Catalysed by benzoate/toluate 1,2-dioxygenase subunit alpha: cbdA_2; benzoate/toluate 1,2-dioxygenase subunit beta: cbdB; benzoate/toluate 1,2-dioxygenase reductase component: benC.
3-Fluorocatechol <=> 2-Fluoro-cis,cis-muconate. 3-Fluorocatechol + Oxygen <=> 2-Fluoro-cis,cis-muconate (R08114, EC 1.13.11.1). Catalysed by catechol 1,2-dioxygenase: catA.
5-Fluoromuconolactone <=> 2-Maleylacetate. 5-Fluoromuconolactone + H2O <=> 2-Maleylacetate + Hydrofluoric acid (R08120, EC 3.1.1.45). Catalysed by carboxymethylenebutenolidase: clcD_1, clcD_2.
4-Fluorocatechol <=> 3-Fluoro-cis,cis-muconate. 4-Fluorocatechol + Oxygen <=> 3-Fluoro-cis,cis-muconate (R08115, EC 1.13.11.1). Catalysed by catechol 1,2-dioxygenase: catA.
3-Fluoro-cis,cis-muconate <=> 4-Fluoromuconolactone (R08116, EC 5.5.1.1). Catalysed by muconate cycloisomerase: catB.
4-Fluoromuconolactone <=> 2-Maleylacetate. 4-Fluoromuconolactone + H2O <=> 2-Maleylacetate + Hydrofluoric acid (R08121, EC 3.1.1.45). Catalysed by carboxymethylenebutenolidase: clcD_1, clcD_2.
3-Fluorobenzoate <=> 3-Fluorocyclohexadiene-cis,cis-1,2-diol-1-carboxylate. 3-Fluorobenzoate + NADH + Oxygen + H+ <=> 3-Fluorocyclohexadiene-cis,cis-1,2-diol-1-carboxylate + NAD+ (R08108, EC 1.14.12.10). Catalysed by benzoate/toluate 1,2-dioxygenase subunit alpha: cbdA_2; benzoate/toluate 1,2-dioxygenase subunit beta: cbdB; benzoate/toluate 1,2-dioxygenase reductase component: benC.
3-Fluorocyclohexadiene-cis,cis-1,2-diol-1-carboxylate <=> 3-Fluorocatechol. 3-Fluorocyclohexadiene-cis,cis-1,2-diol-1-carboxylate + NAD+ <=> 3-Fluorocatechol + NADH + CO2 + H+ (R08111, EC 1.3.1.25). Catalysed by dihydroxycyclohexadiene carboxylate dehydrogenase: lvr.
3-Fluorobenzoate <=> 5-Fluorocyclohexadiene-cis,cis-1,2-diol-1-carboxylate. 3-Fluorobenzoate + NADH + H+ + Oxygen <=> 5-Fluorocyclohexadiene-cis,cis-1,2-diol-1-carboxylate + NAD+ (R08109, EC 1.14.12.10). Catalysed by benzoate/toluate 1,2-dioxygenase subunit alpha: cbdA_2; benzoate/toluate 1,2-dioxygenase subunit beta: cbdB; benzoate/toluate 1,2-dioxygenase reductase component: benC.
5-Fluorocyclohexadiene-cis,cis-1,2-diol-1-carboxylate <=> 4-Fluorocatechol. 5-Fluorocyclohexadiene-cis,cis-1,2-diol-1-carboxylate + NAD+ <=> 4-Fluorocatechol + NADH + CO2 + H+ (R08112, EC 1.3.1.25). Catalysed by dihydroxycyclohexadiene carboxylate dehydrogenase: lvr.
4-Fluorobenzoate <=> 4-Fluorocyclohexadiene-cis,cis-1,2-diol-1-carboxylate. 4-Fluorobenzoate + NADH + H+ + Oxygen <=> 4-Fluorocyclohexadiene-cis,cis-1,2-diol-1-carboxylate + NAD+ (R08110, EC 1.14.12.10). Catalysed by benzoate/toluate 1,2-dioxygenase subunit alpha: cbdA_2; benzoate/toluate 1,2-dioxygenase subunit beta: cbdB; benzoate/toluate 1,2-dioxygenase reductase component: benC.
4-Fluorocyclohexadiene-cis,cis-1,2-diol-1-carboxylate <=> 4-Fluorocatechol. 4-Fluorocyclohexadiene-cis,cis-1,2-diol-1-carboxylate + NAD+ <=> 4-Fluorocatechol + NADH + CO2 + H+ (R08113, EC 1.3.1.25). Catalysed by dihydroxycyclohexadiene carboxylate dehydrogenase: lvr.
Tetrachlorocatechol <=> Tetrachloro-cis,cis-muconate. Tetrachlorocatechol + Oxygen <=> Tetrachloro-cis,cis-muconate (R09134, EC 1.13.11.1). Catalysed by catechol 1,2-dioxygenase: catA.
2,3,5-Trichlorodienelactone <=> 2,3,5-Trichloromaleylacetate. 2,3,5-Trichlorodienelactone + H2O <=> 2,3,5-Trichloromaleylacetate (R09136, EC 3.1.1.45). Catalysed by carboxymethylenebutenolidase: clcD_1, clcD_2.
3-Chloro-2-methyldienelactone <=> 3-Chloro-2-methylmaleylacetate. 3-Chloro-2-methyldienelactone + H2O <=> 3-Chloro-2-methylmaleylacetate (R09220, EC 3.1.1.45). Catalysed by carboxymethylenebutenolidase: clcD_1, clcD_2.
2-Chloro-5-methyl-cis-dienelactone <=> 2-Chloro-5-methylmaleylacetate. 2-Chloro-5-methyl-cis-dienelactone + H2O <=> 2-Chloro-5-methylmaleylacetate (R09222, EC 3.1.1.45). Catalysed by carboxymethylenebutenolidase: clcD_1, clcD_2.
Gallate <=> 1,2,3-Trihydroxybenzene. Gallate <=> 1,2,3-Trihydroxybenzene + CO2 (R03247, EC 4.1.1.59). Catalysed by gallate decarboxylase subunit C: bsdC_2 (PMK1_00802), bsdC_3 (PMK1_03500).
Gallate <=> (1E)-4-Oxobut-1-ene-1,2,4-tricarboxylate. Gallate + Oxygen <=> (1E)-4-Oxobut-1-ene-1,2,4-tricarboxylate (R09565, EC 1.13.11.57). Catalysed by gallate dioxygenase: galA (PMK1_01557).
1D-chiro-Inositol <=> 1-Keto-D-chiro-inositol. 1D-chiro-Inositol + NAD+ <=> 1-Keto-D-chiro-inositol + NADH + H+ (R09951, EC 1.1.1.369). Catalysed by myo-inositol 2-dehydrogenase / D-chiro-inositol 1-dehydrogenase: iolG, idhA.
1-Keto-D-chiro-inositol <=> 2,4,6/3,5-Pentahydroxycyclohexanone (R09952, EC 5.3.99.11). Catalysed by 2-keto-myo-inositol isomerase: iolI (PMK1_02137).
Methanesulfonic acid <=> Sulfite. Methanesulfonic acid + Reduced FMN + Oxygen <=> FMN + Sulfite + H2O + Formaldehyde (R10206, EC 1.14.14.34, 1.14.14.5). Catalysed by FMN reductase: ssuE (PMK1_03306); alkanesulfonate monooxygenase: msuD_1 (PMK1_00630), ssuD (PMK1_03304), msuD_2 (PMK1_04475).
2,6-Dihydroxybenzoate <=> Resorcinol. 2,6-Dihydroxybenzoate <=> Resorcinol + CO2 (R11353, EC 4.1.1.103). Catalysed by gamma-resorcylate decarboxylase: PMK1_01765.
Oxamate <=> Ammonia + Oxalate. Oxamate + H2O <=> Oxalate + Ammonia (R11617, EC 3.5.1.126). Catalysed by oxamate amidohydrolase: ywrD (PMK1_04107).
3,24-Dioxocholest-4-en-26-oyl-CoA <=> 3-Oxochol-4-en-24-oyl-CoA. 3,24-Dioxocholest-4-en-26-oyl-CoA + CoA <=> 3-Oxochol-4-en-24-oyl-CoA + Propanoyl-CoA (R13467, EC 2.3.1.16). Catalysed by acetyl-CoA acyltransferase: fadI, fadA.
3,22-Dioxochol-4-en-24-oyl-CoA <=> 3-Oxopregnene-20-carboxyl-CoA. 3,22-Dioxochol-4-en-24-oyl-CoA + CoA <=> 3-Oxopregnene-20-carboxyl-CoA + Acetyl-CoA (R13471, EC 2.3.1.16). Catalysed by acetyl-CoA acyltransferase: fadI, fadA.
3-[(3aS,4S,5R,7aS)-5-Hydroxy-7a-methyl-1-oxooctahydro-1H-inden-4-yl]-3-oxopropanoyl-CoA <=> (3aS,4S,5R,7aS)-5-Hydroxy-7a-methyl-1-oxooctahydro-1H-indene-4-carboxyl-CoA + Acetyl-CoA. 3-[(3aS,4S,5R,7aS)-5-Hydroxy-7a-methyl-1-oxooctahydro-1H-inden-4-yl]-3-oxopropanoyl-CoA + CoA <=> (3aS,4S,5R,7aS)-5-Hydroxy-7a-methyl-1-oxooctahydro-1H-indene-4-carboxyl-CoA + Acetyl-CoA (R13479, EC 2.3.1.16). Catalysed by acetyl-CoA acyltransferase: fadI, fadA.
9-Carboxy-6-methyl-3,7-dioxononanoyl-CoA <=> 7-Carboxy-4-methyl-5-oxoheptanoyl-CoA. 9-Carboxy-6-methyl-3,7-dioxononanoyl-CoA + CoA <=> 7-Carboxy-4-methyl-5-oxoheptanoyl-CoA + Acetyl-CoA (R13483, EC 2.3.1.16). Catalysed by acetyl-CoA acyltransferase: fadI, fadA.

Other genes on the map:
fucU (PMK1_00638): L-fucose mutarotase [K02431; EC 5.1.3.29]
fdx (PMK1_00354): 2Fe-2S ferredoxin [K04755]
PMK1_00736: Cupin domain protein [K26933; EC 4.2.99.25]

This pathway is Microbial metabolism in diverse environments - Klebsiella pneumoniae PMK1.
KEGG pathway kpx01120

Modules complete in this genome:
Pentose phosphate pathway (Pentose phosphate cycle) (M00004)
Pentose phosphate pathway, oxidative phase, glucose-6P => ribulose-5P (M00006)
Pentose phosphate pathway, non-oxidative phase, fructose-6P => ribose-5P (M00007)
Entner-Doudoroff pathway, glucose-6P => glyceraldehyde-3P + pyruvate (M00008)
Assimilatory sulfate reduction, sulfate => H2S (M00176)
Homoprotocatechuate degradation, homoprotocatechuate => 2-oxohept-3-enedioate (M00533)
Trans-cinnamate degradation, trans-cinnamate => acetyl-CoA (M00545)
Ascorbate degradation, ascorbate => D-xylulose-5P (M00550)
Assimilatory nitrate reduction, nitrate => ammonia (M00531)
Dissimilatory nitrate reduction, nitrate => ammonia (M00530)
Benzoate degradation, benzoate => catechol / methylbenzoate => methylcatechol (M00551)
Catechol ortho-cleavage, catechol => 3-oxoadipate (M00568)
Galacturonate degradation, bacteria, galacturonate => pyruvate + glyceraldehyde-3P (M00631)
Phosphate acetyltransferase-acetate kinase pathway, acetyl-CoA => acetate (M00579)
CAM (Crassulacean acid metabolism), dark (M00168)
Phenylacetate degradation, phenylaxetate => acetyl-CoA/succinyl-CoA (M00878)
Lysine degradation, bacteria, L-lysine => succinate (M00956)
